A KEGG organism pathway
Organism: Halomonas sp. RT37
Derived from the reference map by orthology, which does not show that the pathway is active here.
Only part of this genome's gene assignments is listed here.

Reactions
  2-Dehydro-3-deoxy-D-arabino-heptonate 7-phosphate => 3-Dehydroquinate. 2-Dehydro-3-deoxy-D-arabino-heptonate 7-phosphate <=> 3-Dehydroquinate + Orthophosphate (R03083, EC 4.2.3.4). Catalysed by 3-dehydroquinate synthase: aroB (NFG58_17485).
  Chorismate => Anthranilate. Chorismate + Ammonia <=> Anthranilate + Pyruvate + H2O (R00985, EC 4.1.3.27). Catalysed by anthranilate synthase component I: trpE (NFG58_05325).
  Chorismate => Anthranilate. Chorismate + L-Glutamine <=> Anthranilate + Pyruvate + L-Glutamate (R00986, EC 4.1.3.27). Catalysed by anthranilate synthase component I: trpE.

Name of this pathway: Phenylalanine, tyrosine and tryptophan biosynthesis - Halomonas sp. RT37
KEGG pathway hart00400
Class: Metabolism > Amino acid metabolism
